# Mismatch repair - Escherichia coli clone D i2
KEGG pathway eld03430
Organism: Escherichia coli clone D i2 (Prokaryotes > Bacteria > Enterobacteria > Escherichia)
Genes are placed on KEGG's reference pathway by orthology. The organism may not use every step.
Class: Genetic Information Processing > Replication and repair

Genes:
  mutS (i02_3023): DNA mismatch repair protein MutS [K03555]
  mutL (i02_4762): DNA mismatch repair protein [K03572]
  mutH (i02_3147): DNA mismatch repair protein [K03573]
  uvrD (i02_4327): DNA-dependent helicase II [K03657; EC 5.6.2.4]
  sbcB (i02_2340): exonuclease I [K01141; EC 3.1.11.1]
  xseA (i02_2824): exodeoxyribonuclease VII large subunit [K03601; EC 3.1.11.6]
  xseB (i02_0514): exodeoxyribonuclease VII small subunit [K03602; EC 3.1.11.6]
  i02_2072: exodeoxyribonuclease X [K10857; EC 3.1.11.-]
  recJ (i02_3192): ssDNA exonuclease RecJ [K07462; EC 3.1.-.-]
  i02_0252: putative single stranded DNA-binding protein [K03111]
  ssb (i02_4633): single-stranded DNA-binding protein [K03111]
  dnaE (i02_0204): DNA polymerase III subunit alpha [K02337; EC 2.7.7.7]
  dnaN (i02_4216): DNA polymerase III subunit beta [K02338; EC 2.7.7.7]
  dnaX (i02_0565): DNA polymerase III subunits gamma and tau [K02343; EC 2.7.7.7]
  holA (i02_0700): DNA polymerase III subunit delta [K02340; EC 2.7.7.7]
  holB (i02_1253): DNA polymerase III subunit delta' [K02341; EC 2.7.7.7]
  dnaQ (i02_0234): DNA polymerase III subunit epsilon [K02342; EC 2.7.7.7]
  holE (i02_2070): DNA polymerase III subunit theta [K02345; EC 2.7.7.7]
  holC (i02_4863): DNA polymerase III subunit chi [K02339; EC 2.7.7.7]
  holD (i02_4967): DNA polymerase III subunit psi [K02344; EC 2.7.7.7]
  ligA (i02_2743): NAD-dependent DNA ligase LigA [K01972; EC 6.5.1.2]
  ligB (i02_4133): NAD-dependent DNA ligase LigB [K01972; EC 6.5.1.2]
  dam (i02_3829): DNA adenine methylase [K06223; EC 2.1.1.72]
